gapseq_com (YunliEricHsieh/IMIC): erythro-tetrahydrobiopterin biosynthesis I
Organism: an organism or community that the file does not name
7 reactions and 50 genes.
The model file names no subsystems; reactions are grouped by the subsystem or pathway that their identifiers have in BiGG, VMH, KEGG or MetaCyc, so a group may be only a fragment of its pathway.

1. GTP 7,8-8,9-dihydrolase (MNXR189646_c8)
   GTP-c0 + H2O-c0 → 2 H+-c0 + Formate-c0 + 7,8-Dihydroneopterin 3'-triphosphate-c0  (c 8)
   Genes: (HLX50_02790 or HLX50_11605) and HLX50_07755 and HLX50_11730

2. formamidopyrimidine nucleoside triphosphate amidohydrolase (MNXR189541_c8_r)
   H+-c0 + 2,5-Diaminopyrimidine nucleoside triphosphate-c0 + Formate-c0 → Formamidopyrimidine nucleoside triphosphate-c0 + H2O-c0  (c 8)
   Genes: HLX50_12235

3. formamidopyrimidine nucleoside triphosphate amidohydrolase (MNXR189541_c8)
   Formamidopyrimidine nucleoside triphosphate-c0 + H2O-c0 → H+-c0 + 2,5-Diaminopyrimidine nucleoside triphosphate-c0 + Formate-c0  (c 8)
   Genes: HLX50_05355 or HLX50_07855 or HLX50_09775 or HLX50_10420 or HLX50_18945 or HLX50_19225

4. 2,5-Diaminopyrimidine nucleoside triphosphate mutase (MNXR189060_c8)
   2,5-Diaminopyrimidine nucleoside triphosphate-c0 → 2,5-Diamino-6-(5'-triphosphoryl-3',4'-trihydroxy-2'-oxopentyl)- amino-4-oxopyrimidine-c0  (c 8)
   Genes: HLX50_16370 or HLX50_17350

5. 2-Amino-4-hydroxy-6-(erythro-1,2,3-trihydroxypropyl) dihydropteridine triphosphate hydrolase (MNXR105370_c8)
   2,5-Diamino-6-(5'-triphosphoryl-3',4'-trihydroxy-2'-oxopentyl)- amino-4-oxopyrimidine-c0 → 7,8-Dihydroneopterin 3'-triphosphate-c0 + H2O-c0  (c 8)
   Genes: (HLX50_01275 and (HLX50_02025 or HLX50_02140 or HLX50_04245 or HLX50_05355 or HLX50_06070 or HLX50_08055 or HLX50_08315 or HLX50_08810 or HLX50_09540 or HLX50_09770 or HLX50_09775 or HLX50_09810 or HLX50_10420 or HLX50_10870 or HLX50_11865 or HLX50_12035 or HLX50_12590 or HLX50_12600 or HLX50_12605 or HLX50_12615 or HLX50_12620 or HLX50_12630 or HLX50_12875 or HLX50_12880 or HLX50_16200 or HLX50_18945 or HLX50_19225 or HLX50_20600 or HLX50_20680 or HLX50_20705 or HLX50_22920 or HLX50_24185 or HLX50_24845) and (HLX50_04175 or HLX50_10145 or HLX50_21100) and HLX50_04790 and HLX50_12595 and HLX50_20985) or HLX50_10275

6. GTP 8,9-hydrolase (MNXR189537_c8)
   GTP-c0 + H2O-c0 → H+-c0 + Formamidopyrimidine nucleoside triphosphate-c0  (c 8)

7. 2,5-Diaminopyrimidine nucleoside triphosphate mutase (MNXR189060_c8_r)
   2,5-Diamino-6-(5'-triphosphoryl-3',4'-trihydroxy-2'-oxopentyl)- amino-4-oxopyrimidine-c0 → 2,5-Diaminopyrimidine nucleoside triphosphate-c0  (c 8)
   Genes: HLX50_22355